Taurine and hypotaurine metabolism in Escherichia coli 09BKT078844
Subsystem of AGORA2 Escherichia coli 09BKT078844, a genome-scale metabolic model of Escherichia coli 09BKT078844, version 2.01. It holds 3 reactions and 7 genes.

1. 3-Sulfoalanine Carboxy-Lyase, EC 4.1.1.15, 4.1.1.29
   L-cysteate(1-) + proton => Carbon dioxide + Taurine  (cytosol)
   Genes: WP_001295380.1 or WP_000978640.1

2. L-arginine:taurine amidinotransferase
   L-arginine + Taurine <=> Ornithine + Taurocyamine  (cytosol)
   Genes: BC27_RS09710 or BC27_RS02285 or BC27_RS24125 or BC27_RS19785

3. Hypotaurine:NAD+ Oxidoreductase
   Water + Hypotaurine + Nicotinamide adenine dinucleotide <=> proton + Nicotinamide adenine dinucleotide - reduced + Taurine  (cytosol)
   Genes: WP_000160811.1

Genes: WP_001295380.1, WP_000978640.1, BC27_RS09710, BC27_RS02285, BC27_RS24125, BC27_RS19785, WP_000160811.1